Lactobacillus composti DSM 18527 = JCM 14202 (Tjmoutinho/Lactobacillus): Pyruvate metabolism
Organism: Agrilactobacillus composti DSM 18527 = JCM 14202
12 reactions and 24 genes.
The model file names no subsystems; reactions are grouped by the subsystem or pathway that their identifiers have in BiGG, VMH, KEGG or MetaCyc, so a group may be only a fragment of its pathway.

1. (R)-Lactate:ferricytochrome-c 2-oxidoreductase (rxn00146_c), EC 1.1.2.4
   2 Cytochrome c3+ + D-Lactate ⇌ Pyruvate + 2 H+ + 2 Cytochrome c2+  (cytosol)
   Genes: 1423734_._3_._peg_._3101 or 1423734_._3_._peg_._692

2. Pyruvate:oxygen 2-oxidoreductase (phosphorylating) (rxn00152_c), EC 1.2.3.3
   O2 + Phosphate + Pyruvate + H+ → CO2 + H2O2 + Acetylphosphate  (cytosol)
   Genes: 1423734_._3_._peg_._425

3. diphosphate:acetate phosphotransferase (rxn00230_c), EC 2.7.2.12
   PPi + Acetate ⇌ Phosphate + Acetylphosphate  (cytosol)
   Genes: 1423734_._3_._peg_._1782

4. (R)-Lactate:NAD+ oxidoreductase (rxn00500_c), EC 1.1.1.28
   NAD + D-Lactate ⇌ NADH + Pyruvate + H+  (cytosol)
   Genes: (1423734_._3_._peg_._3101 or 1423734_._3_._peg_._692) or (1423734_._3_._peg_._3101 or 1423734_._3_._peg_._692)

5. (S)-Lactate:ferricytochrome-c 2-oxidoreductase (rxn00145_c), EC 1.1.2.3
   2 Cytochrome c3+ + L-Lactate ⇌ Pyruvate + 2 H+ + 2 Cytochrome c2+  (cytosol)
   Genes: 1423734_._3_._peg_._1212 or 1423734_._3_._peg_._1227 or 1423734_._3_._peg_._3043 or 1423734_._3_._peg_._3191 or 1423734_._3_._peg_._593

6. ATP:pyruvate,phosphate phosphotransferase (rxn00151_c), EC 2.7.9.1
   ATP + Phosphate + Pyruvate ⇌ PPi + AMP + Phosphoenolpyruvate + 2 H+  (cytosol)
   Genes: 1423734_._3_._peg_._1539

7. Acetyl-CoA:formate C-acetyltransferase (rxn00157_c), EC 2.3.1.54
   Acetyl-CoA + Formate ⇌ CoA + Pyruvate  (cytosol)
   Genes: (1423734_._3_._peg_._1482 or 1423734_._3_._peg_._2432 or 1423734_._3_._peg_._3049) or (1423734_._3_._peg_._1481 or 1423734_._3_._peg_._2431 or 1423734_._3_._peg_._3051)

8. oxaloacetate carboxy-lyase (pyruvate-forming) (rxn00162_c), EC 1.1.1.38, 1.1.1.40, 4.1.1.112
   Oxaloacetate + H+ → CO2 + Pyruvate  (cytosol)
   Genes: 1423734_._3_._peg_._2234 or 1423734_._3_._peg_._2230 or 1423734_._3_._peg_._2231 or 1423734_._3_._peg_._2385

9. (S)-lactaldehyde:NAD+ oxidoreductase (rxn01053_c), EC 1.2.1.-, 1.2.1.21, 1.2.1.22
   H2O + NAD + L-Lactaldehyde ⇌ NADH + 2 H+ + L-Lactate  (cytosol)
   Genes: 1423734_._3_._peg_._1606

10. (S)-lactate acetaldehyde-lyase (formate-forming) (rxn00542_c), EC 4.1.2.36
   L-Lactate ⇌ Formate + Acetaldehyde  (cytosol)
   Genes: 1423734_._3_._peg_._1561

11. (S)-malate:NAD+ oxidoreductase (decarboxylating) (rxn00159_c), EC 1.1.1.38, 1.1.1.39
   NAD + L-Malate → NADH + CO2 + Pyruvate  (cytosol)
   Genes: 1423734_._3_._peg_._2971

12. (S)-Malate:NADP+ oxidoreductase(oxaloacetate-decarboxylating) (rxn00161_c), EC 1.1.1.40
   NADP + L-Malate → NADPH + CO2 + Pyruvate  (cytosol)
   Genes: 1423734_._3_._peg_._437